SRR9275390.asm1 (Gibbons-Lab/2021_microbiome_course_data): genome-scale metabolic model of an organism or community that the file does not name
File SRR9275390.asm1.xml.gz in the GitHub repository Gibbons-Lab/2021_microbiome_course_data.
Description: This model was built with CarveMe version 1.5.1

The model has 2222 reactions, 1411 metabolites and 545 genes. Metabolites by compartment: cytosol 965, extracellular space 229, periplasm 217.
The model file names no subsystems; reactions are grouped by the subsystem or pathway that their identifiers have in BiGG, VMH, KEGG or MetaCyc, so a group may be only a fragment of its pathway.

Subsystems (reactions, genes):
- Exchange and demand reactions: 228, 0
- Transport, Inner Membrane: 203, 95
- Transport: 163, 106
- Alternate Carbon Metabolism: 109, 76
- Cofactor and Prosthetic Group Biosynthesis: 102, 72
- Glycerophospholipid metabolism: 95, 10
- Nucleotide Salvage Pathway: 83, 45
- Transport, Outer Membrane Porin: 77, 1
- PHAs Metabolism: 73, 1
- Fatty Acid Metabolism: 65, 12
- Cell Envelope Biosynthesis: 48, 23
- Transport, extracellular: 48, 30
- Reactions with no subsystem: 45, 28
- Inorganic Ion Transport and Metabolism: 45, 37
- Amino Acid Metabolism: 40, 24
- Membrane Lipid Metabolism: 34, 4
- Arginine and proline metabolism: 32, 20
- Purine and Pyrimidine Biosynthesis: 28, 32
- Methionine Metabolism: 28, 19
- Glycolysis / Gluconeogenesis: 23, 24
- Murein Recycling: 22, 9
- Tyrosine, Tryptophan, and Phenylalanine Metabolism: 22, 24
- Valine, leucine, and isoleucine metabolism: 20, 16
- Cofactor and Prosthetic Group Metabolism: 18, 16
- Transport, Outer Membrane: 17, 0
- Amino acids and related molecules: 17, 10
- Butanoate metabolism: 16, 9
- Threonine and Lysine Metabolism: 16, 20
- Nucleotide Metabolism: 15, 15
- Histidine metabolism: 15, 13
- Pentose phosphate pathway: 14, 12
- Cysteine Metabolism: 13, 13
- Citric Acid Cycle: 13, 16
- Oxidative Phosphorylation: 13, 18
- Starch and sucrose metabolism: 13, 11
- Folate Metabolism: 13, 13
- Purine metabolism: 12, 9
- ATP-driven transport: 12, 15
- Alternate Carbon and Nitrogen source, Amines and Polyamines Metabolism: 12, 1
- Pyruvate metabolism: 11, 15
- Glycine and Serine Metabolism: 10, 13
- Xenobiotic tolerance: 10, 1
- Carbohydrates and related molecules: 9, 5
- Polyprenyl Metabolism: 8, 3
- Metabolite Repair: 8, 1
- Nucleotides and nucleic acids: 8, 3
- Transport of unknown mechanism: 7, 0
- Alanine and Aspartate Metabolism: 7, 12
- Glycine, serine and threonine metabolism: 7, 8
- Secondary transporters: 7, 4
- Fatty acid activation: 7, 6
- Lipid Metabolism: 7, 3
- Glutamate metabolism: 7, 12
- Fructose and mannose metabolism: 6, 4
- Nitrogen metabolism: 6, 3
- Valine, leucine and isoleucine degradation: 6, 4
- Iron uptake and metabolism: 6, 2
- Transport, ABC system: 5, 10
- Redox Metabolism: 5, 4
- Pyrimidine metabolism: 5, 3
- Folate biosynthesis: 5, 3
- Carbohydrate Metabolism: 5, 2
- Murein Biosynthesis: 5, 4
- Thiamine metabolism: 4, 2
- Methylglyoxal Metabolism: 4, 8
- Transport, solvent extrusion: 4, 2
- Glyoxylate and dicarboxylate metabolism: 4, 4
- Glyoxylate Metabolism: 4, 3
- Sterol Biosynthesis: 4, 1
- Fatty acid synthesis: 4, 1
- Xylan Metabolism: 4, 2
- Vitamins and Cofactor Biosynthesis: 4, 1
- Anaplerotic Reactions: 4, 5
- Central Metabolism: 3, 3
- Alanine, aspartate and glutamate metabolism: 3, 2
- Lysine metabolism: 3, 4
- Amino acid metabolism: Valine, Leucine and Isoleucine biosynthesis: 3, 3
- Riboflavin metabolism: 3, 2
- Nucleotides: 3, 1
- Purine metabolism (De novo): 3, 4
- Stickland Reaction: 3, 2
- Tryptophan metabolism: 3, 5
- Nicotinate and nicotinamide metabolism: 3, 2
- Aromatic Compound degradation: 3, 1
- NAD Metabolism: 3, 2
- Fatty Acid Degradation: 3, 7
- Energy Production and Conversion: 3, 1
- Phosphate and sulfur: 3, 0
- PEP-dependent transporter: 3, 2
- Galactose metabolism: 3, 2
- Cell Wall/Membrane/Envelope Metabolism: 3, 2
- Ubiquinone and other terpenoid-quinone biosynthesis: 2, 0
- Pentose and glucuronate interconversions: 2, 2
- Selenoamino acid metabolism: 2, 2
- Lysine biosynthesis: 2, 2
- Glycerolipid metabolism: 2, 6
- Lysine degradation: 2, 0
- Other Amino Acid Metabolism: 2, 3
- Membrane bioenergetics: 2, 1
- One carbon pool by folate: 2, 1
- Alternate Carbon, Ascorbate and Aldarate Metabolism: 2, 1
- Cholesterol metabolism: 2, 2
- Glucan Metabolism: 2, 2
- Lipids: 2, 1
- Mannan Metabolism: 2, 0
- Terpenoid backbone biosynthesis: 2, 1
- Inositol phosphate metabolism: 2, 1
- Propanoate metabolism: 2, 2
- Sulfur metabolism: 2, 0
- Channel-type facilitator: 2, 2
- Biomass and maintenance functions: 2, 1
- TCA cycle: 2, 3
- Gluconeogenesis: 2, 1
- Vitamin B6 metabolism: 2, 1
- Phosphonate and phosphate metabolism: 2, 1
- Inorganic polyphosphates metabolism: 2, 1
- Aminosugar metabolism: 2, 2
- 1 2 Propanediol Catabolism: 1, 0
- Pantothenate and CoA biosynthesis: 1, 0
- Aromatic Compounds Degradation, B Ketoadipate pathway: 1, 0
- Benzoate degradation: 1, 0
- Urea cycle and metabolism of amino groups: 1, 1
- Aromatic Acid Breakdown: 1, 1
- PHB byosynthesis: 1, 1
- Aminosugars metabolism: 1, 1
- Alternate Carbon, Butanediol Metabolism: 1, 1
- Pyruvate Met: 1, 1
- aminophosphonate metabolism: 1, 0
- Coenzymes and prosthetic groups: 1, 1
- Amino acid metabolism: Cysteine and Methionine metabolism: 1, 1
- IMP Biosynthesis: 1, 2
- Phenylalanine, tyrosine and tryptophan biosynthesis: 1, 2
- beta-Alanine metabolism: 1, 1
- Cofactor and Prosthetic Group Biosynthesis, Pantothenate and CoA Biosynthesis: 1, 1
- Cell Envelope Biosynthesis, Cellulose Metabolism: 1, 1
- Other function: 1, 1
- Carbon metabolism: 1, 0
- Alternate Carbon and Nitrogen source, Ectoine Metabolism: 1, 1
- Alternate Carbon and Nitrogen source, D Amino acids Metabolism: 1, 0
- Pyrimidine catabolism: 1, 2
- Methionine Salvage: 1, 0
- Glutathione metabolism: 1, 1
- Hydrogen production: 1, 0
- Phenylacetyl-CoA pathway: 1, 1
- Sulfite metabolism: 1, 0
- Citrate cycle (TCA cycle): 1, 1
- Fatty acid elongation: 1, 1
- L-alpha-aminoadipic acid (L-AAA) biosynthesis: 1, 0
- Laminarine Metabolism: 1, 2
- Alternate Carbon: 1, 1
- Other: 1, 0
- Nitrite metabolism: 1, 1
- ORN transport: 1, 1
- Vitamin B12 and protoheme metabolism: 1, 0
- Phenylalanine metabolism: 1, 0
- Aromatic Compounds Degradation, Phenylacetyl CoA Catabolom: 1, 0
- Pyruvate metabolism/TCA Reactions: 1, 1
- Calvin cycle/Pentose phosphate pathway: 1, 1
- Translation: 1, 2
- Raffinose Metabolism: 1, 1
- Alternate Carbon source: 1, 1
- Oxidoreduction of electron transfer metabolites: 1, 1
- Thiamin Biosynthesis: 1, 1
- Peptidoglycan Metabolism: 1, 1

Biomass reaction Biomass reaction: 0.000223 10-Formyltetrahydrofolate + 0.513689 L-Alanine + 0.000223 S-Adenosyl-L-methionine + 0.295792 L-Arginine + 0.241055 L-Asparagine + 0.241055 L-Aspartate + 54.1248 ATP + 0.005205 Calcium + 0.005205 Chloride + 0.000576 Coenzyme A + 0.0001 Co2+ + 0.133508 CTP + 0.000709 Copper + 0.09158 L-Cysteine + 0.026166 DATP + 0.027017 DCTP + 0.027017 DGTP + 0.026166 DTTP + 0.000223 Flavin adenine dinucleotide oxidized + 0.006715 Fe2+ + 0.007808 Iron (Fe3+) + 0.26316 L-Glutamine + 0.26316 L-Glutamate + 0.612638 Glycine + 0.215096 GTP + 48.6015 H2O + 0.094738 L-Histidine + 0.290529 L-Isoleucine + 0.195193 Potassium + 0.450531 L-Leucine + 0.343161 L-Lysine + 0.153686 L-Methionine + 0.008675 Magnesium + 0.000223 5,10-Methylenetetrahydrofolate + 0.000691 Manganese + 0.0001 Menaquinol 8 + 0.001831 Nicotinamide adenine dinucleotide + 0.000447 Nicotinamide adenine dinucleotide phosphate + 0.185265 L-Phenylalanine + 0.221055 L-Proline + 0.000223 Pyridoxal 5'-phosphate + 0.000223 Riboflavin C17H20N4O6 + 0.215792 L-Serine + 0.004338 Sulfate + 0.000223 5,6,7,8-Tetrahydrofolate + 0.000223 Thiamine diphosphate + 0.253687 L-Threonine + 0.056843 L-Tryptophan + 0.137896 L-Tyrosine + 0.1 Undecaprenyl-diphospho-N-acetylmuramoyl-(N-acetylglucosamine)-L-ala-D-glu-meso-2,6-diaminopimeloyl-D-ala-D-ala + 0.144104 UTP + 0.423162 L-Valine + 0.000341 Zinc => 53.95 ADP + 53.95 H+ + 53.9457 Phosphate + 0.773903 Diphosphate